One subsystem of AGORA 1.03 Parabacteroides goldsteinii dnLKV18, a genome-scale metabolic model of Parabacteroides goldsteinii dnLKV18: 21 reactions and 25 genes.

1. aspartate kinase, irreversible
   L-aspartate(1-) + ATP -> 4-Phospho-L-aspartate + ADP  (cytosol)
   Genes: 1235789.3.peg.1878 or 1235789.3.peg.2387 or 1235789.3.peg.5534

2. aspartate-semialdehyde dehydrogenase, EC 1.2.1.11
   L-Aspartate 4-semialdehyde + NADP+ + phosphate <-> 4-Phospho-L-aspartate + H+ + NADPH  (cytosol)
   Genes: 1235789.3.peg.4137

3. Choline sulfate sulfohydrolase, EC 3.1.6.6
   Choline sulfate + H2O -> Choline + H+ + sulfate  (cytosol)
   Genes: g.31352.CDS.5618 or g.31352.CDS.3324

4. choline dehydrogenase, EC 1.1.1, 1.1.1.1
   Choline + NAD+ -> betaine aldehyde + H+ + NADH  (cytosol)
   Genes: g.31352.CDS.2083 or g.31352.CDS.3458

5. glycerate dehydrogenase
   H+ + 3-hydroxypyruvate + NADH <-> D-glycerate + NAD+  (cytosol)
   Genes: (g.31352.CDS.1654 or g.31352.CDS.3747) or (g.31352.CDS.3747 or g.31352.CDS.1654) or (g.31352.CDS.1654 or g.31352.CDS.3747)

6. Glycerate dehydrogenase (NADP)
   H+ + 3-hydroxypyruvate + NADPH <-> D-glycerate + NADP+  (cytosol)
   Genes: (g.31352.CDS.1654 or g.31352.CDS.3747) or (g.31352.CDS.3747 or g.31352.CDS.1654)

7. homoserine dehydrogenase (NADH)
   L-homoserine + NAD+ <-> L-Aspartate 4-semialdehyde + H+ + NADH  (cytosol)
   Genes: 1235789.3.peg.1878

8. homoserine dehydrogenase (NADPH), EC 1.1.1.3
   L-homoserine + NADP+ <-> L-Aspartate 4-semialdehyde + H+ + NADPH  (cytosol)
   Genes: 1235789.3.peg.1878

9. homoserine kinase, EC 2.7.1.39
   ATP + L-homoserine -> ADP + H+ + O-phosphonato-L-homoserine(2-)  (cytosol)
   Genes: 1235789.3.peg.1879

10. Threonine Synthase, EC 4.2.3.1
   H2O + O-phosphonato-L-homoserine(2-) -> phosphate + L-threonine  (cytosol)
   Genes: 1235789.3.peg.1880

11. Threonine aldolase
   L-threonine -> acetaldehyde + Glycine  (cytosol)
   Genes: 1235789.3.peg.4738

12. glycine-cleavage complex, EC 1.4.4.2
   Glycine + H+ + Lipoylprotein -> S-Aminomethyldihydrolipoylprotein + CO2  (cytosol)
   Genes: g.31352.CDS.5635

13. glycine cleavage complex, EC 2.1.2.10
   S-Aminomethyldihydrolipoylprotein + 5,6,7,8-Tetrahydrofolate -> Dihydrolipolprotein + 5,10-Methylenetetrahydrofolate + Ammonium  (cytosol)
   Genes: (g.31352.CDS.4603 and g.31352.CDS.1599) or g.31352.CDS.2946

14. glycine-cleavage complex, EC 1.8.1.4
   Dihydrolipolprotein + NAD+ -> H+ + Lipoylprotein + NADH  (cytosol)
   Genes: g.31352.CDS.3442 or (g.31352.CDS.4603 and g.31352.CDS.5635) or (unknown gene and g.31352.CDS.4603 and unknown gene)

15. Glycine Hydroxymethyltransferase, Reversible, EC 2.1.2.1
   L-serine + 5,6,7,8-Tetrahydrofolate <-> Glycine + H2O + 5,10-Methylenetetrahydrofolate  (cytosol)
   Genes: 1235789.3.peg.497

16. glycine C-acetyltransferase, EC 2.3.1.29, 2.3.1.37
   Acetyl-CoA + Glycine <-> L-2-amino-3-oxobutanoic acid + CoA  (cytosol)
   Genes: 1235789.3.peg.451

17. L-threonine dehydrogenase, EC 1.1.1.103
   NAD+ + L-threonine -> L-2-amino-3-oxobutanoic acid + H+ + NADH  (cytosol)
   Genes: 1235789.3.peg.452

18. L-Threonine Deaminase, EC 4.3.1.19
   L-threonine -> 2-Oxobutanoate + Ammonium  (cytosol)
   Genes: 1235789.3.peg.3919

19. 3-Phospho-D-glycerateNAD+ 2-oxidoreductase
   3-Phospho-D-glycerate + NAD+ <-> 3-phosphonatooxypyruvate(3-) + H+ + NADH  (cytosol)
   Genes: 1235789.3.peg.2020

20. Phosphoserine Transaminase, EC 2.6.1.52
   3-phosphonatooxypyruvate(3-) + L-glutamate(1-) -> 2-Oxoglutarate + O-Phospho-L-serine  (cytosol)
   Genes: 1235789.3.peg.2021

21. Phosphoserine Phosphatase (L-Serine), EC 3.1.3.3
   H2O + O-Phospho-L-serine -> phosphate + L-serine  (cytosol)
   Genes: 1235789.3.peg.842

Subsystem: Glycine, serine, alanine, and threonine metabolism